One subsystem of Generated by homology with MetaCyc database (JunGeng/Microbiota-D3), a genome-scale metabolic model of Roseburia intestinalis: 3 reactions and 2 genes.

reaction | equation | compartment | EC | gene rule | PMID
2'-deoxycytidine deaminase | 2'-deoxycytidine + H+ + H2O -> ammonium + 2'-deoxyuridine | system | 3.5.4.5 | WP_006858022.1 | -
uracil phosphorylase;2'-deoxyuridine phosphorylase | 2'-deoxyuridine + phosphate <-> 2-deoxy-alpha-D-ribose 1-phosphate + uracil | system | 2.4.2.3, 2.4.2.2 | WP_006858349.1 | -
thymidine phosphorylase | phosphate + thymidine <-> 2-deoxy-alpha-D-ribose 1-phosphate + thymine | system | 2.4.2.2, 2.4.2.4 | WP_006858349.1 | -

Genes: WP_006858022.1, WP_006858349.1

Subsystem: pyrimidine deoxyribonucleosides degradation